Achromobacter xylosoxidans PCF1_G1423 (cristalzucsd/Achromobacter_xylosoxidans): Nitrogen metabolism
Organism: Achromobacter xylosoxidans
17 reactions and 18 genes.
The model file names no subsystems; reactions are grouped by the subsystem or pathway that their identifiers have in BiGG, VMH, KEGG or MetaCyc, so a group may be only a fragment of its pathway.

1. Allantoinase, EC 3.5.2.5
   H2O + Allantoin → H+ + Allantoate  (cytoplasm)
   Genes: fig|222.448.peg.3829
   Rhea 30822, 30821; MetaNetX MNXR95769

2. Allantoate amidinohydrolase
   2 H+ + H2O + Allantoate → Ammonium + S-ureidoglycine + CO2  (cytoplasm)
   Genes: fig|222.448.peg.187

3. Ureidoglycine aminohydrolase
   H2O + S-ureidoglycine → Ammonium + (-)-Ureidoglycolate  (cytoplasm)

4. Ureidoglycolate hydrolase, EC 3.5.3.19, 3.5.1.116
   2 H+ + H2O + (-)-Ureidoglycolate → Glyoxylate + 2 Ammonium + CO2  (cytoplasm)
   Rhea 19811, 19810; KEGG R00469; MetaNetX MNXR105091

5. Cyanate aminohydrolase, EC 4.2.1.104
   3 H+ + Cyanate + Bicarbonate → Ammonium + 2 CO2  (cytoplasm)
   Genes: fig|222.448.peg.2407
   Rhea 11123, 11122; KEGG R10079; MetaNetX MNXR138188

6. Carbamate kinase, EC 2.7.2.2
   Ammonium + ATP + CO2 ⇌ 2 H+ + ADP + Carbamoyl phosphate  (cytoplasm)
   Genes: fig|222.448.peg.874
   Rhea 10154, 10152; KEGG R00150; MetaNetX MNXR96482

7. Nitric oxide dioxygenase, EC 1.14.12.17
   2 O2 + 2 Nitric oxide + NADPH → H+ + NADP+ + 2 Nitrate  (cytoplasm)
   Genes: fig|222.448.peg.309
   Rhea 19465, 19467; KEGG R05725; MetaNetX MNXR101997

8. Nitrate reductase (NADH), EC 1.7.1.2
   H+ + NADH + Nitrate ⇌ NAD+ + H2O + Nitrite  (cytoplasm)
   Genes: fig|222.448.peg.3518 and fig|222.448.peg.3520
   Rhea 17913.0; KEGG R00794; MetaNetX MNXR101964

9. Nitrate reductase (NADH), EC 1.7.1.4
   5 H+ + 3 NADPH + Nitrite ⇌ Ammonium + 3 NADP+ + 2 H2O  (cytoplasm)
   Genes: fig|222.448.peg.3515 and fig|222.448.peg.3516

10. Nitric oxide dioxygenase, EC 1.14.12.17
   2 O2 + 2 Nitric oxide + NADH → H+ + NAD+ + 2 Nitrate  (cytoplasm)
   Genes: fig|222.448.peg.309
   Rhea 19472, 19469; KEGG R05724; MetaNetX MNXR101996

11. Phenethylamine oxidase, EC 1.4.3.4, 1.4.3.22, 1.4.3.21, 1.4.3.6
   Phenethylamine + H2O + O2 → Ammonium + Phenylacetaldehyde + Hydrogen peroxide  (periplasm)
   Rhea 25268, 25267; KEGG R02613; MetaNetX MNXR102461

12. Formamidase, EC 3.5.1.49
   H2O + Formamide → Ammonium + Formate  (cytoplasm)
   Genes: fig|222.448.peg.2305

13. Urea carboxylase, EC 6.3.4.6
   Urea + ATP + Bicarbonate ⇌ H+ + ADP + Phosphate + Allophanate  (cytoplasm)
   Genes: fig|222.448.peg.3344

14. Allophanate hydrolase, EC 3.5.1.54
   3 H+ + H2O + Allophanate ⇌ 2 Ammonium + 2 CO2  (cytoplasm)
   Genes: ((fig|222.448.peg.5100 or fig|222.448.peg.4802) and fig|222.448.peg.4803) or fig|222.448.peg.3345

15. Nitrate reductase (Ubiquinol-8)
   H2O [periplasm] + Nitrite [periplasm] + Ubiquinone-8 [cytoplasm] ⇌ Ubiquinol-8 [cytoplasm] + Nitrate [periplasm]
   Rhea 29126, 29125; MetaNetX MNXR101987

16. Oxamate transcarbamoylase, EC 2.1.3.5
   Phosphate + Oxalureate → Oxamate + Carbamoyl phosphate  (cytoplasm)
   Genes: fig|222.448.peg.2735
   Rhea 22986, 22985; KEGG R02937; MetaNetX MNXR102236

17. NADH:flavorubredoxin oxidoreductase, EC 1.7.1.14
   H+ + 2 Nitric oxide + NADH → NAD+ + Nitrous oxide + H2O  (cytoplasm)
   Genes: fig|222.448.peg.1102 and fig|222.448.peg.5232
   Rhea 29610, 29609; KEGG R02492; MetaNetX MNXR101954